A KEGG organism pathway
Organism: Salmonella enterica subsp. enterica serovar Gallinarum 287/91 (Prokaryotes > Bacteria > Enterobacteria > Salmonella)
Genes are placed on KEGG's reference pathway by orthology. The organism may not use every step.

Interactions and regulation (reference wiring, genes placed by orthology):
- ompF activates beta-Lactam antibiotics.
- beta-Lactam antibiotics inhibits mrcA, mrdA/SG1142 [mrdA], ftsI/SG1281 [ftsI] and the complex of acrB + acrA + tolC/SG0361 [oprM].
- beta-Lactam antibiotics indirectly activates ampG and oppA group (oppA, mppA, oppB, oppC, oppD, oppF).
- oppA group indirectly activates SG1913 [nagZ].
- ampG indirectly activates SG1913 [nagZ].
- ompC activates beta-Lactam antibiotics.
- SG3694 [bla2] inhibits beta-Lactam antibiotics.

Genes:
- ompF (SG0941): outer membrane protein F precursor [K09476]
- ompC (SG2295): outer membrane protein C [K09475]
- ampG (SG0455): AmpG protein [K08218]
- SG1913: putative glycosyl hydrolase [K01207; EC 3.2.1.52]
- oppA (SG1369): periplasmic oligopeptide-binding protein precursor (OppA) [K15580]
- mppA (SG1437): periplasmic murein peptide-binding protein MppA [K15580]
- oppB (SG1370): oligopeptide transport system permease protein (OppB) [K15581]
- oppC (SG1371): oligopeptide transport system permease protein (OppC) [K15582]
- oppD (SG1372): oligopeptide transport ATP-binding protein (OppD) [K15583]
- oppF (SG1373): oligopeptide transport ATP-binding protein (OppF) [K10823]
- SG0325: conserved hypothetical protein [K18148]
- acrA (SG0486): acriflavin resistance protein A precursor [K03585]
- acrB (SG0485): acriflavin resistance protein B [K18138]
- SG0361: putative outer membrane efflux lipoprotein [K18139]
- tolC (SG3083): outer membrane protein TolC precursor [K12340]
- mrcA (SG3945): penicillin-binding protein 1A [K05366; EC 2.4.99.28, 3.4.16.4]
- SG1142: penicillin-binding protein [K05515; EC 3.4.16.4]
- mrdA (SG0644): penicillin-binding protein 2 [K05515; EC 3.4.16.4]
- ftsI (SG0123): penicillin-binding protein 3 precursor [K03587; EC 3.4.16.4]
- SG1281: penicillin-binding protein [K03587; EC 3.4.16.4]
- SG3694: putative beta-lactamase [K17837; EC 3.5.2.6]

Name of this pathway: beta-Lactam resistance - Salmonella enterica subsp. enterica serovar Gallinarum 287/91
KEGG pathway seg01501
Class: Human Diseases > Drug resistance: antimicrobial
